A KEGG organism pathway
Organism: Aerococcus christensenii (Prokaryotes > Bacteria > Bacilli > Aerococcus)
The steps and any description are KEGG's general ones. This genome's genes are matched to them by orthology.

## Reactions
- 3-Methyl-2-oxobutanoic acid <=> L-Valine. L-Valine + 2-Oxoglutarate <=> 3-Methyl-2-oxobutanoic acid + L-Glutamate (R01214, EC 2.6.1.42). Catalysed by branched-chain amino acid aminotransferase: AWM71_02415.
- (S)-3-Methyl-2-oxopentanoic acid <=> L-Isoleucine. L-Isoleucine + 2-Oxoglutarate <=> (S)-3-Methyl-2-oxopentanoic acid + L-Glutamate (R02199, EC 2.6.1.42). Catalysed by branched-chain amino acid aminotransferase: AWM71_02415.
- L-Aspartate => 4-Phospho-L-aspartate. ATP + L-Aspartate <=> ADP + 4-Phospho-L-aspartate (R00480, EC 2.7.2.4). Catalysed by aspartate kinase: AWM71_06210.
- 4-Phospho-L-aspartate => L-Aspartate 4-semialdehyde. L-Aspartate 4-semialdehyde + Orthophosphate + NADP+ <=> 4-Phospho-L-aspartate + NADPH + H+ (R02291, EC 1.2.1.11). Catalysed by aspartate-semialdehyde dehydrogenase: AWM71_01655.
- 2-Oxoglutarate => Succinyl-CoA. 2-Oxoglutarate + CoA + NAD+ <=> Succinyl-CoA + CO2 + NADH + H+ (R08549, EC 1.2.1.105). Catalysed by dihydrolipoyl dehydrogenase: AWM71_01755, AWM71_06345.
- 2-Oxoadipate => Glutaryl-CoA. 2-Oxoadipate + CoA + NAD+ <=> Glutaryl-CoA + CO2 + NADH + H+ (R01933, EC 1.2.1.-). Catalysed by dihydrolipoyl dehydrogenase: AWM71_01755, AWM71_06345.
- Pyruvate => Acetyl-CoA. Pyruvate + CoA + NAD+ <=> Acetyl-CoA + CO2 + NADH + H+ (R00209, EC 1.2.1.104). Catalysed by pyruvate dehydrogenase E1 component subunit alpha: AWM71_01770; pyruvate dehydrogenase E1 component subunit beta: AWM71_01765; dihydrolipoyl dehydrogenase: AWM71_01755, AWM71_06345; pyruvate dehydrogenase E2 component (dihydrolipoyllysine-residue acetyltransferase): AWM71_01760.
- 3-Methyl-2-oxobutanoic acid => 2-Methylpropanoyl-CoA. 3-Methyl-2-oxobutanoic acid + CoA + NAD+ <=> 2-Methylpropanoyl-CoA + CO2 + NADH + H+ (R01210, EC 1.2.1.25). Catalysed by 2-oxoisovalerate dehydrogenase E1 component subunit alpha: AWM71_06350; 2-oxoisovalerate dehydrogenase E1 component subunit beta: AWM71_06355; dihydrolipoyl dehydrogenase: AWM71_01755, AWM71_06345; 2-oxoisovalerate dehydrogenase E2 component (dihydrolipoyl transacylase): AWM71_06360.
- 2-Oxobutanoate <=> (S)-2-Aminobutanoate. (S)-2-Aminobutanoate + 2-Oxoglutarate <=> 2-Oxobutanoate + L-Glutamate (R10991, EC 2.6.1.42). Catalysed by branched-chain amino acid aminotransferase: AWM71_02415.
- (S)-3-Methyl-2-oxopentanoic acid => (S)-2-Methylbutanoyl-CoA. (S)-3-Methyl-2-oxopentanoic acid + CoA + NAD+ <=> (S)-2-Methylbutanoyl-CoA + CO2 + NADH + H+ (R03171, EC 1.2.1.25). Catalysed by 2-oxoisovalerate dehydrogenase E1 component subunit alpha: AWM71_06350; 2-oxoisovalerate dehydrogenase E1 component subunit beta: AWM71_06355; dihydrolipoyl dehydrogenase: AWM71_01755, AWM71_06345; 2-oxoisovalerate dehydrogenase E2 component (dihydrolipoyl transacylase): AWM71_06360.
- 4-Methyl-2-oxopentanoate <=> L-Leucine. L-Leucine + 2-Oxoglutarate <=> 4-Methyl-2-oxopentanoate + L-Glutamate (R01090, EC 2.6.1.42). Catalysed by branched-chain amino acid aminotransferase: AWM71_02415.
- 4-Methyl-2-oxopentanoate => 3-Methylbutanoyl-CoA. 4-Methyl-2-oxopentanoate + CoA + NAD+ <=> 3-Methylbutanoyl-CoA + CO2 + NADH + H+ (R01651, EC 1.2.1.25). Catalysed by 2-oxoisovalerate dehydrogenase E1 component subunit alpha: AWM71_06350; 2-oxoisovalerate dehydrogenase E1 component subunit beta: AWM71_06355; dihydrolipoyl dehydrogenase: AWM71_01755, AWM71_06345; 2-oxoisovalerate dehydrogenase E2 component (dihydrolipoyl transacylase): AWM71_06360.
- Links 2-Oxo-5-methylthiopentanoic acid and Homomethionine. 2-Oxo-5-methylthiopentanoic acid + L-Amino acid <=> Homomethionine + 2-Oxo acid (R08622, EC 2.6.1.-). Catalysed by branched-chain amino acid aminotransferase: AWM71_02415.
- Links 2-Oxo-6-methylthiohexanoic acid and Dihomomethionine. 2-Oxo-6-methylthiohexanoic acid + L-Amino acid <=> Dihomomethionine + 2-Oxo acid (R08626, EC 2.6.1.-). Catalysed by branched-chain amino acid aminotransferase: AWM71_02415.

Name of this pathway: 2-Oxocarboxylic acid metabolism - Aerococcus christensenii
KEGG pathway acg01210
Class: Pathway map

## Modules complete in this genome
- Pyruvate oxidation, pyruvate => acetyl-CoA (M00307)
